A KEGG organism pathway
Organism: Kosmotoga olearia (Prokaryotes > Bacteria > Thermotogota > Kosmotoga)
Genes are placed on KEGG's reference pathway by orthology. The organism may not use every step.

Reaction sequence 1:
1) UMP <=> UDP. ATP + UMP <=> ADP + UDP (R00158, EC 2.7.4.22). Catalysed by uridylate kinase: Kole_1706.
2) UDP <=> UTP. ATP + UDP <=> ADP + UTP (R00156, EC 2.7.4.6). Catalysed by nucleoside-diphosphate kinase: Kole_0896.
3) UTP => CTP. ATP + UTP + Ammonia <=> ADP + Orthophosphate + CTP (R00571, EC 6.3.4.2). Catalysed by CTP synthase: Kole_0274. Alternatively: ATP + UTP + L-Glutamine + H2O <=> ADP + Orthophosphate + CTP + L-Glutamate (R00573, EC 6.3.4.2). Catalysed by CTP synthase: Kole_0274.
4) CTP <=> CDP. ATP + CDP <=> ADP + CTP (R00570, EC 2.7.4.6). Catalysed by nucleoside-diphosphate kinase: Kole_0896.

Reaction sequence 2:
1) Pantothenate => D-4'-Phosphopantothenate. ATP + Pantothenate <=> ADP + D-4'-Phosphopantothenate (R03018, EC 2.7.1.33). Catalysed by type III pantothenate kinase: Kole_1748.
2) D-4'-Phosphopantothenate => (R)-4'-Phosphopantothenoyl-L-cysteine. CTP + D-4'-Phosphopantothenate + L-Cysteine <=> CMP + Diphosphate + (R)-4'-Phosphopantothenoyl-L-cysteine (R04231, EC 6.3.2.5). Catalysed by phosphopantothenoylcysteine decarboxylase / phosphopantothenate---cysteine ligase: Kole_1846.
3) (R)-4'-Phosphopantothenoyl-L-cysteine => Pantetheine 4'-phosphate. (R)-4'-Phosphopantothenoyl-L-cysteine <=> Pantetheine 4'-phosphate + CO2 (R03269, EC 4.1.1.36). Catalysed by phosphopantothenoylcysteine decarboxylase / phosphopantothenate---cysteine ligase: Kole_1846.
4) Pantetheine 4'-phosphate => Dephospho-CoA. ATP + Pantetheine 4'-phosphate <=> Diphosphate + Dephospho-CoA (R03035, EC 2.7.7.3). Catalysed by pantetheine-phosphate adenylyltransferase: Kole_1708.
5) Dephospho-CoA => CoA. ATP + Dephospho-CoA <=> ADP + CoA (R00130, EC 2.7.1.24). Catalysed by dephospho-CoA kinase: Kole_0176.

Reaction sequence 3:
1) Tetrahydrofolate => 5,10-Methylenetetrahydrofolate. 5,10-Methylenetetrahydrofolate + Glycine + H2O <=> Tetrahydrofolate + L-Serine (R00945, EC 2.1.2.1). Catalysed by glycine hydroxymethyltransferase: Kole_1456.
2) 5,10-Methylenetetrahydrofolate <=> 5,10-Methenyltetrahydrofolate. 5,10-Methylenetetrahydrofolate + NADP+ <=> 5,10-Methenyltetrahydrofolate + NADPH (R01220, EC 1.5.1.5). Catalysed by methylenetetrahydrofolate dehydrogenase (NADP+) / methenyltetrahydrofolate cyclohydrolase: Kole_2113.
3) 5,10-Methenyltetrahydrofolate <=> 10-Formyltetrahydrofolate. 5,10-Methenyltetrahydrofolate + H2O <=> 10-Formyltetrahydrofolate + H+ (R01655, EC 3.5.4.9). Catalysed by methylenetetrahydrofolate dehydrogenase (NADP+) / methenyltetrahydrofolate cyclohydrolase: Kole_2113; methenyltetrahydrofolate cyclohydrolase: Kole_1686.
4) 10-Formyltetrahydrofolate => Tetrahydrofolate. Tetrahydrofolate + Formate + ATP <=> ADP + Orthophosphate + 10-Formyltetrahydrofolate (R00943, EC 6.3.4.3). Catalysed by formate--tetrahydrofolate ligase: Kole_2114.

Reaction sequence 4 (genes listed for only part of it):
1) GTP => 2,5-Diamino-6-(5-phospho-D-ribosylamino)pyrimidin-4(3H)-one. GTP + 4 H2O <=> Formate + 2,5-Diamino-6-(5-phospho-D-ribosylamino)pyrimidin-4(3H)-one + 2 Orthophosphate (R00425, EC 3.5.4.25). Catalysed by 3,4-dihydroxy 2-butanone 4-phosphate synthase / GTP cyclohydrolase II: Kole_1233.
2) 2,5-Diamino-6-(5-phospho-D-ribosylamino)pyrimidin-4(3H)-one => 5-Amino-6-(5'-phosphoribosylamino)uracil. 2,5-Diamino-6-(5-phospho-D-ribosylamino)pyrimidin-4(3H)-one + H2O <=> 5-Amino-6-(5'-phosphoribosylamino)uracil + Ammonia (R03459, EC 3.5.4.26). Catalysed by diaminohydroxyphosphoribosylaminopyrimidine deaminase / 5-amino-6-(5-phosphoribosylamino)uracil reductase: Kole_1231.
3) 5-Amino-6-(5'-phosphoribosylamino)uracil => 5-Amino-6-(5'-phospho-D-ribitylamino)uracil. 5-Amino-6-(5'-phospho-D-ribitylamino)uracil + NADP+ <=> 5-Amino-6-(5'-phosphoribosylamino)uracil + NADPH + H+ (R03458, EC 1.1.1.193). Catalysed by diaminohydroxyphosphoribosylaminopyrimidine deaminase / 5-amino-6-(5-phosphoribosylamino)uracil reductase: Kole_1231.
4) 5-Amino-6-(5'-phospho-D-ribitylamino)uracil => 5-Amino-6-(1-D-ribitylamino)uracil. Reaction R07280. No gene is listed for this step.
5) New starting compound: D-Ribulose 5-phosphate => L-3,4-Dihydroxybutan-2-one 4-phosphate. D-Ribulose 5-phosphate <=> L-3,4-Dihydroxybutan-2-one 4-phosphate + Formate (R07281, EC 4.1.99.12). Catalysed by 3,4-dihydroxy 2-butanone 4-phosphate synthase / GTP cyclohydrolase II: Kole_1233.
6) 5-Amino-6-(1-D-ribitylamino)uracil + L-3,4-Dihydroxybutan-2-one 4-phosphate => 6,7-Dimethyl-8-(D-ribityl)lumazine. 5-Amino-6-(1-D-ribitylamino)uracil + L-3,4-Dihydroxybutan-2-one 4-phosphate <=> 6,7-Dimethyl-8-(D-ribityl)lumazine + 2 H2O + Orthophosphate (R04457, EC 2.5.1.78). Catalysed by 6,7-dimethyl-8-ribityllumazine synthase: Kole_1234.
7) 6,7-Dimethyl-8-(D-ribityl)lumazine => Riboflavin. 2 6,7-Dimethyl-8-(D-ribityl)lumazine <=> Riboflavin + 5-Amino-6-(1-D-ribitylamino)uracil (R00066, EC 2.5.1.9). Catalysed by riboflavin synthase: Kole_1232.
8) Riboflavin => FMN. ATP + Riboflavin <=> ADP + FMN (R00549, EC 2.7.1.26). Catalysed by riboflavin kinase / FMN adenylyltransferase: Kole_2101.
9) FMN => FAD. ATP + FMN <=> Diphosphate + FAD (R00161, EC 2.7.7.2). Catalysed by riboflavin kinase / FMN adenylyltransferase: Kole_2101.

Reaction sequence 5 (genes listed for only part of it):
1) Cob(II)yrinate a,c diamide => Adenosyl cobyrinate a,c diamide. 2 ATP + 2 Cob(II)yrinate a,c diamide + [Reduced NADPH---hemoprotein reductase] <=> 2 Triphosphate + 2 Adenosyl cobyrinate a,c diamide + [Oxidized NADPH---hemoprotein reductase] (R12184, EC 2.5.1.17). Catalysed by cob(I)alamin adenosyltransferase: Kole_0446; cob(I)alamin adenosyltransferase: Kole_0599.
2) Adenosyl cobyrinate a,c diamide => Adenosyl cobyrinate hexaamide. Reaction R05225. No gene is listed for this step.
3) Adenosyl cobyrinate hexaamide => Adenosyl cobinamide. Reaction R07302. No gene is listed for this step.
4) Adenosyl cobinamide => Adenosyl cobinamide phosphate. Adenosyl cobinamide + ATP <=> Adenosyl cobinamide phosphate + ADP (R05221, EC 2.7.1.156). Catalysed by adenosylcobinamide kinase / adenosylcobinamide-phosphate guanylyltransferase: Kole_0454. Alternatively: Adenosyl cobinamide + GTP <=> Adenosyl cobinamide phosphate + GDP (R06558, EC 2.7.1.156). Catalysed by adenosylcobinamide kinase / adenosylcobinamide-phosphate guanylyltransferase: Kole_0454.
5) Adenosyl cobinamide phosphate => Adenosine-GDP-cobinamide. Adenosyl cobinamide phosphate + GTP <=> Adenosine-GDP-cobinamide + Diphosphate (R05222, EC 2.7.7.62). Catalysed by adenosylcobinamide kinase / adenosylcobinamide-phosphate guanylyltransferase: Kole_0454.
6) New starting compound: Dimethylbenzimidazole => N1-(5-Phospho-alpha-D-ribosyl)-5,6-dimethylbenzimidazole. Nicotinate D-ribonucleotide + Dimethylbenzimidazole <=> Nicotinate + N1-(5-Phospho-alpha-D-ribosyl)-5,6-dimethylbenzimidazole + H+ (R04148, EC 2.4.2.21). Catalysed by nicotinate-nucleotide--dimethylbenzimidazole phosphoribosyltransferase: Kole_0453.
7) N1-(5-Phospho-alpha-D-ribosyl)-5,6-dimethylbenzimidazole => alpha-Ribazole. Reaction R04594. No gene is listed for this step.
8) Adenosine-GDP-cobinamide + alpha-Ribazole => Cobamide coenzyme. Cobamide coenzyme + GMP <=> Adenosine-GDP-cobinamide + alpha-Ribazole (R05223, EC 2.7.8.26). Catalysed by adenosylcobinamide-GDP ribazoletransferase: Kole_0456.

Reaction sequence 6 (genes listed for only part of it):
1) Malonyl-[acyl-carrier protein] => Malonyl-[acp] methyl ester. Reaction R09543. No gene is listed for this step.
2) Malonyl-[acp] methyl ester => 3-Ketoglutaryl-[acp] methyl ester. Malonyl-[acp] methyl ester + Malonyl-[acyl-carrier protein] <=> 3-Ketoglutaryl-[acp] methyl ester + CO2 + Acyl-carrier protein (R10115, EC 2.3.1.179). Catalysed by 3-oxoacyl-[acyl-carrier-protein] synthase II: Kole_0973.
3) 3-Ketoglutaryl-[acp] methyl ester => 3-Hydroxyglutaryl-[acp] methyl ester. 3-Ketoglutaryl-[acp] methyl ester + NADPH + H+ <=> 3-Hydroxyglutaryl-[acp] methyl ester + NADP+ (R10116, EC 1.1.1.100). Catalysed by 3-oxoacyl-[acyl-carrier protein] reductase: Kole_0050.
4) 3-Hydroxyglutaryl-[acp] methyl ester => Enoylglutaryl-[acp] methyl ester. 3-Hydroxyglutaryl-[acp] methyl ester <=> Enoylglutaryl-[acp] methyl ester + H2O (R10117, EC 4.2.1.59). Catalysed by 3-hydroxyacyl-[acyl-carrier-protein] dehydratase: Kole_0968.
5) Enoylglutaryl-[acp] methyl ester => Glutaryl-[acp] methyl ester. Reaction R10118. No gene is listed for this step.
6) Glutaryl-[acp] methyl ester => 3-Ketopimeloyl-[acp] methyl ester. Glutaryl-[acp] methyl ester + Malonyl-[acyl-carrier protein] <=> 3-Ketopimeloyl-[acp] methyl ester + CO2 + Acyl-carrier protein (R10119, EC 2.3.1.179). Catalysed by 3-oxoacyl-[acyl-carrier-protein] synthase II: Kole_0973.
7) 3-Ketopimeloyl-[acp] methyl ester => 3-Hydroxypimeloyl-[acp] methyl ester. 3-Ketopimeloyl-[acp] methyl ester + NADPH + H+ <=> 3-Hydroxypimeloyl-[acp] methyl ester + NADP+ (R10120, EC 1.1.1.100). Catalysed by 3-oxoacyl-[acyl-carrier protein] reductase: Kole_0050.
8) 3-Hydroxypimeloyl-[acp] methyl ester => Enoylpimeloyl-[acp] methyl ester. 3-Hydroxypimeloyl-[acp] methyl ester <=> Enoylpimeloyl-[acp] methyl ester + H2O (R10121, EC 4.2.1.59). Catalysed by 3-hydroxyacyl-[acyl-carrier-protein] dehydratase: Kole_0968.
9) Enoylpimeloyl-[acp] methyl ester => Pimeloyl-[acyl-carrier protein] methyl ester. Reaction R10122. No gene is listed for this step.
10) Pimeloyl-[acyl-carrier protein] methyl ester => Pimeloyl-[acyl-carrier protein]. Reaction R09725. No gene is listed for this step.

Reaction sequence 7 (genes listed for only part of it):
1) L-Valine <=> 3-Methyl-2-oxobutanoic acid. L-Valine + 2-Oxoglutarate <=> 3-Methyl-2-oxobutanoic acid + L-Glutamate (R01214, EC 2.6.1.42). Catalysed by branched-chain amino acid aminotransferase: Kole_0349.
2) 3-Methyl-2-oxobutanoic acid => 2-Dehydropantoate. 5,10-Methylenetetrahydrofolate + 3-Methyl-2-oxobutanoic acid + H2O <=> Tetrahydrofolate + 2-Dehydropantoate (R01226, EC 2.1.2.11). Catalysed by 3-methyl-2-oxobutanoate hydroxymethyltransferase: Kole_1724.
3) 2-Dehydropantoate => (R)-Pantoate. Reaction R02472. No gene is listed for this step.
4) New starting compound: L-Aspartate => beta-Alanine. L-Aspartate <=> beta-Alanine + CO2 (R00489, EC 4.1.1.11). Catalysed by aspartate 1-decarboxylase: Kole_1543.
5) (R)-Pantoate + beta-Alanine => Pantothenate. ATP + (R)-Pantoate + beta-Alanine <=> AMP + Diphosphate + Pantothenate (R02473, EC 6.3.2.1). Catalysed by pantoate--beta-alanine ligase: Kole_1649.

Reaction sequence 8 (genes listed for only part of it):
1) GTP => (8S)-3',8-Cyclo-7,8-dihydroguanosine 5'-triphosphate. GTP + S-Adenosyl-L-methionine + Reduced acceptor <=> (8S)-3',8-Cyclo-7,8-dihydroguanosine 5'-triphosphate + 5'-Deoxyadenosine + L-Methionine + Acceptor (R09394, EC 4.1.99.22). Catalysed by GTP 3',8-cyclase: Kole_0702.
2) (8S)-3',8-Cyclo-7,8-dihydroguanosine 5'-triphosphate => Precursor Z. (8S)-3',8-Cyclo-7,8-dihydroguanosine 5'-triphosphate + H2O <=> Precursor Z + Diphosphate (R11372, EC 4.6.1.17). Catalysed by cyclic pyranopterin monophosphate synthase: Kole_0703.
3) Precursor Z => Molybdopterin. Reaction R09395. No gene is listed for this step.
4) Molybdopterin => Adenylated molybdopterin. ATP + Molybdopterin <=> Diphosphate + Adenylated molybdopterin (R09726, EC 2.7.7.75). Catalysed by molybdopterin adenylyltransferase: Kole_0704.
5) Adenylated molybdopterin => Molybdoenzyme molybdenum cofactor. Adenylated molybdopterin + Molybdate <=> Molybdoenzyme molybdenum cofactor + AMP + H2O (R09735, EC 2.10.1.1). Catalysed by molybdopterin molybdotransferase: Kole_0699.

Reaction sequence 9 (genes listed for only part of it):
1) IMP => N6-(1,2-Dicarboxyethyl)-AMP. Reaction R01135. No gene is listed for this step.
2) N6-(1,2-Dicarboxyethyl)-AMP => AMP. Reaction R01083. No gene is listed for this step.
3) AMP => ADP. ATP + AMP <=> 2 ADP (R00127, EC 2.7.4.3). Catalysed by adenylate kinase: Kole_1881.
4) ADP => ATP. ATP + NDP <=> ADP + Nucleoside triphosphate (R00331, EC 2.7.4.6). Catalysed by nucleoside-diphosphate kinase: Kole_0896.

Further reactions:
- (1R,6R)-6-Hydroxy-2-succinylcyclohexa-2,4-diene-1-carboxylate => 2-Succinylbenzoate. 2-Succinylbenzoate + H2O <=> (1R,6R)-6-Hydroxy-2-succinylcyclohexa-2,4-diene-1-carboxylate (R04031, EC 4.2.1.113). Catalysed by o-succinylbenzoate synthase: Kole_0682.
- L-Glutamate => L-Glutamyl-tRNA(Glu). tRNA(Glu) + L-Glutamate + ATP <=> L-Glutamyl-tRNA(Glu) + Diphosphate + AMP (R05578, EC 6.1.1.17, 6.1.1.24). Catalysed by glutamyl-tRNA synthetase: Kole_1714; nondiscriminating glutamyl-tRNA synthetase: Kole_1714, Kole_1950.
- Protoporphyrinogen IX => Protoporphyrin. Protoporphyrinogen IX + 3 Quinone <=> Protoporphyrin + 3 Hydroquinone (R09489, EC 1.3.5.3). Catalysed by menaquinone-dependent protoporphyrinogen oxidase: Kole_0641.
- Sulfur-carrier protein => Adenylyl-[sulfur-carrier protein]. Sulfur-carrier protein + ATP <=> Adenylyl-[sulfur-carrier protein] + Diphosphate (R07459, EC 2.7.7.73). Catalysed by sulfur carrier protein ThiS adenylyltransferase: Kole_0998.
- Adenylyl-[sulfur-carrier protein] => Thiocarboxy-[sulfur-carrier protein]. [Enzyme]-S-sulfanylcysteine + Adenylyl-[sulfur-carrier protein] + Reduced acceptor <=> AMP + Thiocarboxy-[sulfur-carrier protein] + [Enzyme]-cysteine + Acceptor (R07461, EC 2.8.1.4). Catalysed by tRNA uracil 4-sulfurtransferase: Kole_1444.
- L-Tyrosine => Iminoglycine. L-Tyrosine + S-Adenosyl-L-methionine + Reduced acceptor <=> Iminoglycine + 4-Cresol + 5'-Deoxyadenosine + L-Methionine + Acceptor (R10246, EC 4.1.99.19). Catalysed by 2-iminoacetate synthase: Kole_0394.
- Nicotinate D-ribonucleotide => Deamino-NAD+. ATP + Nicotinate D-ribonucleotide <=> Diphosphate + Deamino-NAD+ (R03005, EC 2.7.7.18). Catalysed by nicotinate-nucleotide adenylyltransferase: Kole_2123.
- Deamino-NAD+ => NAD+. ATP + Deamino-NAD+ + Ammonia <=> AMP + Diphosphate + NAD+ (R00189, EC 6.3.1.5). Catalysed by NAD+ synthase: Kole_1677.
- Deamino-NAD+ => NAD+. ATP + Deamino-NAD+ + L-Glutamine + H2O <=> AMP + Diphosphate + NAD+ + L-Glutamate (R00257, EC 6.3.5.1). Catalysed by NAD+ synthase (glutamine-hydrolysing): Kole_1614.
- D-Fructose 6-phosphate => D-Mannose 6-phosphate. D-Mannose 6-phosphate <=> D-Fructose 6-phosphate (R00772, EC 5.3.1.8). Catalysed by mannose-6-phosphate isomerase: Kole_0030.
- D-Mannose 1-phosphate => GDP-mannose. GTP + D-Mannose 1-phosphate <=> Diphosphate + GDP-mannose (R00885, EC 2.7.7.13). Catalysed by mannose-1-phosphate guanylyltransferase: Kole_0460.
- 6-(Hydroxymethyl)-7,8-dihydropterin => Dihydropteroate. 6-(Hydroxymethyl)-7,8-dihydropterin + 4-Aminobenzoate <=> Dihydropteroate + H2O (R03066, EC 2.5.1.15). Catalysed by dihydropteroate synthase: Kole_0275.
- 6-Hydroxymethyl-7,8-dihydropterin diphosphate => Dihydropteroate. 6-Hydroxymethyl-7,8-dihydropterin diphosphate + 4-Aminobenzoate <=> Diphosphate + Dihydropteroate (R03067, EC 2.5.1.15). Catalysed by dihydropteroate synthase: Kole_0275.
- Dihydropteroate => Dihydrofolate. ATP + Dihydropteroate + L-Glutamate <=> ADP + Orthophosphate + Dihydrofolate (R02237, EC 6.3.2.12, 6.3.2.17). Catalysed by dihydrofolate synthase / folylpolyglutamate synthase: Kole_0510, Kole_1736.
- Dihydrofolate <=> Tetrahydrofolate. Tetrahydrofolate + NAD+ <=> Dihydrofolate + NADH + H+ (R00936, EC 1.5.1.3). Catalysed by dihydrofolate reductase: Kole_2036.
- Dihydrofolate <=> Tetrahydrofolate. Tetrahydrofolate + NADP+ <=> Dihydrofolate + NADPH + H+ (R00939, EC 1.5.1.3). Catalysed by dihydrofolate reductase: Kole_2036.
- D-Glucose 1-phosphate => UDP-glucose. UTP + D-Glucose 1-phosphate <=> Diphosphate + UDP-glucose (R00289, EC 2.7.7.9). Catalysed by UTP---glucose-1-phosphate uridylyltransferase: Kole_0460.
- Thiamin monophosphate => Thiamine. Thiamin monophosphate + H2O <=> Thiamine + Orthophosphate (R02135, EC 3.1.3.1). Catalysed by alkaline phosphatase: Kole_1359.
- Thiamine => Thiamin diphosphate. ATP + Thiamine <=> AMP + Thiamin diphosphate (R00619, EC 2.7.6.2). Catalysed by thiamine pyrophosphokinase: Kole_1407.
- Coenzyme F420-0 => Coenzyme F420-1. Coenzyme F420-0 + GTP + L-Glutamate <=> Coenzyme F420-1 + GDP + Orthophosphate (R09399, EC 6.3.2.31). Catalysed by coenzyme F420-0:L-glutamate ligase / coenzyme F420-1:gamma-L-glutamate ligase: Kole_0919.
- Coenzyme F420-1 => Coenzyme F420. Coenzyme F420-1 + GTP + L-Glutamate <=> Coenzyme F420 + GDP + Orthophosphate (R09400, EC 6.3.2.34). Catalysed by coenzyme F420-0:L-glutamate ligase / coenzyme F420-1:gamma-L-glutamate ligase: Kole_0919.
- Dethiobiotin => Biotin. Dethiobiotin + Sulfur donor + 2 S-Adenosyl-L-methionine + 2 e- + 2 H+ <=> Biotin + 2 L-Methionine + 2 5'-Deoxyadenosine (R01078, EC 2.8.1.6). Catalysed by biotin synthase: Kole_0396.
- (2R)-O-Phospho-3-sulfolactate => (2R)-3-Sulfolactate. (2R)-O-Phospho-3-sulfolactate + H2O <=> (2R)-3-Sulfolactate + Orthophosphate (R05789, EC 3.1.3.71). Catalysed by 2-phosphosulfolactate phosphatase: Kole_1930.
- Octanoyl-[acp] => [Glycine cleavage system H]-N6-octanoyl-L-lysine. Octanoyl-[acp] + Glycine cleavage system H <=> [Glycine cleavage system H]-N6-octanoyl-L-lysine + Acyl-carrier protein (R12428, EC 2.3.1.181). Catalysed by lipoyl(octanoyl) transferase: Kole_0477.
- 12,18-Didecarboxysiroheme <=> Fe-coproporphyrin III (R12001). Catalysed by Fe-coproporphyrin III synthase: Kole_1050.
- D-Ribose 5-phosphate + D-Glyceraldehyde 3-phosphate + L-Glutamine => Pyridoxal phosphate. D-Ribose 5-phosphate + D-Glyceraldehyde 3-phosphate + L-Glutamine <=> Pyridoxal phosphate + L-Glutamate + 3 H2O + Orthophosphate (R10089, EC 4.3.3.6). Catalysed by pyridoxal 5'-phosphate synthase pdxS subunit: Kole_0804; pyridoxal 5'-phosphate synthase pdxT subunit: Kole_0803.
- 7,8-Dihydroneopterin 3'-triphosphate => 7,8-Dihydroneopterin. 7,8-Dihydroneopterin 3'-triphosphate + 3 H2O <=> 7,8-Dihydroneopterin + 3 Orthophosphate (R04620, EC 3.1.3.1). Catalysed by alkaline phosphatase: Kole_1359.
- GTP => 7,8-Dihydroneopterin 3'-triphosphate. GTP + H2O <=> 7,8-Dihydroneopterin 3'-triphosphate + Formate (R00424, EC 3.5.4.16). Catalysed by GTP cyclohydrolase IB: Kole_1468.
- 7,8-Dihydroneopterin 3'-triphosphate => 6-Pyruvoyltetrahydropterin. 7,8-Dihydroneopterin 3'-triphosphate <=> 6-Pyruvoyltetrahydropterin + Triphosphate (R04286, EC 4.2.3.12). Catalysed by 6-pyruvoyltetrahydropterin/6-carboxytetrahydropterin synthase: Kole_1946.
- NAD+ => NADP+. ATP + NAD+ <=> ADP + NADP+ (R00104, EC 2.7.1.23). Catalysed by NAD+ kinase: Kole_0206.
- 6-Hydroxymethyl-7,8-dihydropterin diphosphate => N-[(7,8-Dihydropterin-6-yl)methyl]-4-(beta-D-ribofuranosyl)aniline 5'-phosphate. 6-Hydroxymethyl-7,8-dihydropterin diphosphate + 4-(beta-D-Ribofuranosyl)aniline 5'-phosphate <=> N-[(7,8-Dihydropterin-6-yl)methyl]-4-(beta-D-ribofuranosyl)aniline 5'-phosphate + Diphosphate (R10339, EC 2.5.1.105). Catalysed by 7,8-dihydropterin-6-yl-methyl-4-(beta-D-ribofuranosyl)aminobenzene 5'-phosphate synthase: Kole_0930.
- Dihydrofolate <=> Folate. Dihydrofolate + NAD+ <=> Folate + NADH + H+ (R02235, EC 1.5.1.3). Catalysed by dihydrofolate reductase: Kole_2036.
- Folate => Tetrahydrofolate. Tetrahydrofolate + 2 NAD+ <=> Folate + 2 NADH + 2 H+ (R00937, EC 1.5.1.3). Catalysed by dihydrofolate reductase: Kole_2036.
- Tetrahydrofolate <=> THF-L-glutamate. ATP + Tetrahydrofolate + L-Glutamate <=> ADP + Orthophosphate + THF-L-glutamate (R00942, EC 6.3.2.17). Catalysed by dihydrofolate synthase / folylpolyglutamate synthase: Kole_0510, Kole_1736.
- Folate => Tetrahydrofolate. Tetrahydrofolate + 2 NADP+ <=> Folate + 2 NADPH + 2 H+ (R00940, EC 1.5.1.3). Catalysed by dihydrofolate reductase: Kole_2036.
- Dihydrofolate <=> Folate. Dihydrofolate + NADP+ <=> Folate + NADPH + H+ (R02236, EC 1.5.1.3). Catalysed by dihydrofolate reductase: Kole_2036.
- Enzyme N6-(dihydrolipoyl)lysine <=> Enzyme N6-(lipoyl)lysine. Enzyme N6-(dihydrolipoyl)lysine + NAD+ <=> Enzyme N6-(lipoyl)lysine + NADH + H+ (R07618, EC 1.8.1.4). Catalysed by dihydrolipoyl dehydrogenase: Kole_1390.
- L-Methionine => S-Adenosyl-L-methionine. Orthophosphate + Diphosphate + S-Adenosyl-L-methionine <=> ATP + L-Methionine + H2O (R00177, EC 2.5.1.6). Catalysed by S-adenosylmethionine synthetase: Kole_0285.
- Nicotinamide => Nicotinate. Nicotinamide + H2O <=> Nicotinate + Ammonia (R01268, EC 3.5.1.19). Catalysed by nicotinamidase/pyrazinamidase: Kole_0806.
- Nicotinate => Nicotinate D-ribonucleotide. Nicotinate D-ribonucleotide + Diphosphate + ADP + Orthophosphate <=> Nicotinate + 5-Phospho-alpha-D-ribose 1-diphosphate + ATP + H2O + H+ (R01724, EC 6.3.4.21). Catalysed by nicotinate phosphoribosyltransferase: Kole_0805.
- Cob(I)alamin => Cobamide coenzyme. ATP + Cob(I)alamin <=> Triphosphate + Cobamide coenzyme (R01492, EC 2.5.1.17). Catalysed by cob(I)alamin adenosyltransferase: Kole_0446; cob(I)alamin adenosyltransferase: Kole_0599.
- L-Cysteine => [Enzyme]-S-sulfanylcysteine. [Enzyme]-cysteine + L-Cysteine <=> [Enzyme]-S-sulfanylcysteine + L-Alanine (R07460, EC 2.8.1.7). Catalysed by cysteine desulfurase: Kole_1851.
- 7,8-Dihydrobiopterin => Tetrahydrobiopterin. Tetrahydrobiopterin + NADP+ <=> 7,8-Dihydrobiopterin + NADPH + H+ (R11765, EC 1.5.1.3). Catalysed by dihydrofolate reductase: Kole_2036.
- THF-polyglutamate <=> THF-polyglutamate. ATP + THF-polyglutamate(n) + L-Glutamate <=> ADP + Orthophosphate + THF-polyglutamate(n+1) (R04241, EC 6.3.2.17). Catalysed by dihydrofolate synthase / folylpolyglutamate synthase: Kole_0510, Kole_1736.

Other genes on the map:
- Kole_1750: 2-amino-4-hydroxy-6-hydroxymethyldihydropteridine pyrophosphokinase [K00950; EC 2.7.6.3]

This pathway is Biosynthesis of cofactors - Kosmotoga olearia.
KEGG pathway kol01240
Class: Pathway map

Modules complete in this genome:
- Pyrimidine ribonucleotide biosynthesis, UMP => UDP/UTP,CDP/CTP (M00052)
- C1-unit interconversion, prokaryotes (M00140)
- Coenzyme A biosynthesis, pantothenate => CoA (M00120)
- Pyridoxal phosphate biosynthesis, R5P + glyceraldehyde-3P + glutamine => pyridoxal-P (M00916)
